Generated from BioCyc Pathway/Genome Database (bernardnguyen/RetSynth): lipoate biosynthesis and incorporation (yeast)
Organism: an organism or community that the file does not name
6 reactions and 2 genes.

1. octanoyl-ACP:CoA transferase (RXN-14954), EC 2.8.3.-
   an octanoyl-[acp] + CoA ⇌ octanoyl-CoA + a holo-[acyl-carrier protein]  (CCO-CYTOSOL)

2. RXN-14958, EC 2.3.1.-
   octanoyl-CoA + [2-oxoglutarate dehydrogenase E2 lipoyl-carrier protein]-L-lysine → a [2-oxoglutarate-dehydrogenase E2 protein] N6-octanoyl-L-lysine + CoA + H+  (CCO-CYTOSOL)
   Genes: YJL046W

3. RXN-14959, EC 2.8.1.8
   a [2-oxoglutarate-dehydrogenase E2 protein] N6-octanoyl-L-lysine + 2 S-adenosyl-L-methionine + 2 a sulfurated + 2 a reduced [2Fe-2S] ferredoxin → a [2-oxoglutarate dehydrogenase E2 protein] N6-lipoyl-L-lysine + 2 L-methionine + 2 5'-deoxyadenosine + 2 an unsulfurated + 2 an oxidized [2Fe-2S] ferredoxin  (CCO-CYTOSOL)
   Genes: YOR196C

4. RXN-14955, EC 2.3.1.-
   octanoyl-CoA + [pyruvate dehydrogenase E2 lipoyl-carrier protein]-L-lysine → a [pyruvate dehydrogenase E2 protein] N6-octanoyl-L-lysine + CoA + H+  (CCO-CYTOSOL)
   Genes: YJL046W

5. RXN-14957, EC 2.8.1.8
   a [pyruvate dehydrogenase E2 protein] N6-octanoyl-L-lysine + 2 S-adenosyl-L-methionine + 2 a sulfurated + 2 a reduced [2Fe-2S] ferredoxin → a [pyruvate dehydrogenase E2 protein] N6-lipoyl-L-lysine + 2 L-methionine + 2 5'-deoxyadenosine + 2 an unsulfurated + 2 an oxidized [2Fe-2S] ferredoxin  (CCO-CYTOSOL)
   Genes: YOR196C

6. RXN-14950, EC 2.8.1.8
   a [glycine-cleavage complex H protein] N6-octanoyl-L-lysine + 2 S-adenosyl-L-methionine + 2 a sulfurated + 2 a reduced [2Fe-2S] ferredoxin → a [glycine-cleavage complex H protein] N6-lipoyl-L-lysine + 2 L-methionine + 2 5'-deoxyadenosine + 2 an unsulfurated + 2 an oxidized [2Fe-2S] ferredoxin  (CCO-CYTOSOL)
   Genes: YOR196C